Fatty acid oxidation in Homo sapiens (part 1 of 3)
Subsystem of Generic genome-scale metabolic model of Homo sapiens (QuantitativeBiology/ai-hackathon-humangem), a genome-scale metabolic model of Homo sapiens. It holds 437 reactions and 70 genes.

reaction | equation | compartment | EC | gene rule | PMID
Transport into the Mitochondria (Carnitine) | docosatetraenoylcarnitine [cytosol] <-> docosatetraenoylcarnitine [mitochondria] | several | - | SLC25A20 | -
Aldehyde Dehydrogenase (Pristanal, NAD) | 2(S)-pristanal + H2O + NAD+ -> 2 H+ + NADH + (2S)-pristanic acid | cytosol | 1.2.1.- | ALDH3A2 | 11591435, 8528251
fatty-acid-CoA ligase | ATP + CoA + (2S)-pristanic acid -> AMP + PPi + pristanoyl-CoA | cytosol | 6.2.1.3 | SLC27A2 | 11591435
Transport into the Mitochondria (Carnitine) | eicosanoylcarnitine [cytosol] <-> eicosanoylcarnitine [mitochondria] | several | - | SLC25A20 | -
C160 Transport into the Mitochondria | L-palmitoylcarnitine [cytosol] <-> L-palmitoylcarnitine [mitochondria] | several | - | SLC25A20 | 14598172
C161 Transport into the Mitochondria | palmitoleoyl-carnitine [cytosol] <-> palmitoleoyl-carnitine [mitochondria] | several | 2.3.1.21 | SLC25A20 | -
C180 Transport into the Mitochondria | stearoylcarnitine [cytosol] <-> stearoylcarnitine [mitochondria] | several | - | SLC25A20 | 14598172
Arachidonic Acid Transport into the Mitochondria | arachidonyl-carnitine [cytosol] <-> arachidonyl-carnitine [mitochondria] | several | - | SLC25A20 | 14598172
C226 Transport into the Mitochondria | docosahexaenoylcarnitine [cytosol] <-> docosahexaenoylcarnitine [mitochondria] | several | - | - | 14598172
Transport into the Mitochondria (Carnitine) | (7Z,10Z,13Z,16Z,19Z)-docosapentaenoylcarnitine [cytosol] <-> (7Z,10Z,13Z,16Z,19Z)-docosapentaenoylcarnitine [mitochondria] | several | - | SLC25A20 | -
Transport into the Mitochondria (Carnitine) | (4Z,7Z,10Z,13Z,16Z)-docosapentaenoylcarnitine [cytosol] <-> (4Z,7Z,10Z,13Z,16Z)-docosapentaenoylcarnitine [mitochondria] | several | 3.5.4.12 | SLC25A20 | -
Transport into the Mitochondria (Carnitine) | eicosatrienoylcarnitine [cytosol] <-> eicosatrienoylcarnitine [mitochondria] | several | - | SLC25A20 | -
Transport of 2, 6 Dimethylheptanoyl Carnitine, Mitochondrial | 2,6-dimethylheptanoyl-carnitine [cytosol] <-> 2,6-dimethylheptanoyl-carnitine [mitochondria] | several | 2.5.1.1 | - | -
4, 8 Dimethylnonanoyl Carnitine Transport, Mitochondrial | 4,8-dimethylnonanoylcarnitine [cytosol] <-> 4,8-dimethylnonanoylcarnitine [mitochondria] | several | 2.3.1.21 | - | 9299016, 9819701
Transport of 8Z,11Z,14Z,17Z-Eicosatetraenoylcarnitine, Mitochondrial | (8Z,11Z,14Z,17Z)-eicosatetraenoylcarnitine [cytosol] <-> (8Z,11Z,14Z,17Z)-eicosatetraenoylcarnitine [mitochondria] | several | - | SLC25A20 | -
Fatty-Acyl-Acp Hydrolase | H2O + cis-tetradec-7-enoyl-[ACP] (N-C14:1) <-> (9E)-tetradecenoic acid + [ACP] + H+ | cytosol | 3.1.2.14 | OLAH | 9159116
Fatty-Acyl-Acp Hydrolase | H2O + cis-hexadec-9-enoyl-[ACP] (N-C16:1) <-> [ACP] + H+ + palmitolate | cytosol | 3.1.2.14 | OLAH | 9159116
Fatty-Acyl-Acp Hydrolase | H2O + Octadecanoyl-ACP (N-C18:0ACP) <-> [ACP] + H+ + stearate | cytosol | 3.1.2.14 | OLAH | 9159116
Fatty-Acyl-Acp Hydrolase | H2O + cis-octadec-11-enoyl-[ACP] (N-C18:1) <-> [ACP] + H+ + oleate | cytosol | 3.1.2.14 | OLAH | 9159116
Fatty-Acyl-Acp Hydrolase | H2O + linoleic acid ACP (all cis) <-> [ACP] + H+ + linoleate | cytosol | 3.1.2.14 | - | 9159116
Fatty-Acyl-Acp Hydrolase | H2O + linoelaidic acid ACP (all trans) <-> (6Z,9Z)-octadecadienoic acid + [ACP] + H+ | cytosol | 3.1.2.14 | - | 9159116
Fatty-Acyl-Acp Hydrolase | H2O + Octadecynoyl-ACP (N-C18:2ACP) <-> [ACP] + H+ + linoleate | cytosol | 3.1.2.14 | OLAH | 9159116
Long-Chain-Fatty-Acid-Coa Ligase | ATP + CoA + palmitolate -> (2E)-hexadecenoyl-CoA + AMP + PPi | cytosol | 6.2.1.3 | ACSL4 or ACSL3 or ACSBG2 or SLC27A2 or ACSL1 or ACSL6 or ACSL5 | 8584017
Carnitine O-Palmitoyltransferase | (2E)-hexadecenoyl-CoA + L-carnitine <-> CoA + hexadecenoylcarnitine(9) | cytosol | 2.3.1.21 | CPT1A or CPT1C or CPT1B | -
C161 Transport into the Mitochondria | hexadecenoylcarnitine(9) [cytosol] <-> hexadecenoylcarnitine(9) [mitochondria] | several | 2.3.1.21 | SLC25A20 | -
C161 Transport into the Mitochondria | CoA + hexadecenoylcarnitine(9) <-> (2E)-hexadecenoyl-CoA + L-carnitine | mitochondria | 2.3.1.21 | CPT2 | -
Beta Oxidation Fatty Acid | (2E)-hexadecenoyl-CoA + 4 CoA + 3 FAD + 4 H2O + 4 NAD+ -> 4 acetyl-CoA + 3 FADH2 + 4 H+ + 4 NADH + octanoyl-CoA | mitochondria | 4.2.1.74 | ACADM or ACADS | -
acetyl-CoA C-acyltransferase | CoA + 3-oxo-cis-8-tetradecenoyl-CoA <-> acetyl-CoA + cis-6-dodecenoyl-CoA | mitochondria | 2.3.1.16 | HADHA or HADHB or ACAA2 | 10407780, 7775433
acyl-CoA oxidase | O2 + cis-6-dodecenoyl-CoA -> H2O2 + trans,cis-lauro-2,6-dienoyl-CoA | mitochondria | 1.3.3.6 | ACADVL or ACADL | 11356164, 7775433
trans-oct-2-enoyl-CoA reductase | NADP+ + octanoyl-CoA <-> (2E)-octenoyl-CoA + H+ + NADPH | mitochondria | 1.3.1.38 | MECR | 12654921
trans-hexadec-2-enoyl-CoA reductase | NADP+ + palmitoyl-CoA <-> (2E)-hexadecenoyl-CoA + H+ + NADPH | mitochondria | 1.3.1.38 | MECR | 12654921
Transport of octadecenoyl-CoA into Mitochondrial Matrix | CoA + octadecenoylcarnitine(5) <-> L-carnitine + oleoyl-CoA | mitochondria | 2.3.1.21 | CPT2 | 1528846, 1988962
Carnitine Transferase | (9E)-octadecenoylcarnitine + CoA <-> (2E)-octadecenoyl-CoA + L-carnitine | mitochondria | 2.6.1.1 | CPT2 | -
Carnitine Transferase | CoA + hexacosanoylcarnitine <-> hexacosanoyl-CoA + L-carnitine | mitochondria | 2.3.1.21 | CPT2 | -
Transport into the Mitochondria (Carnitine) | CoA + tetracosanoylcarnitine <-> L-carnitine + tetracosanoyl-CoA | mitochondria | 2.3.1.21 | CPT2 | -
Carnitine Transferase | CoA + Alpha-Linolenyl Carnitine <-> L-carnitine + linolenoyl-CoA | mitochondria | 2.3.1.21 | CPT2 | -
Carnitine Transferase | (15Z)-tetracosenoylcarnitine + CoA <-> (15Z)-tetracosenoyl-CoA + L-carnitine | mitochondria | 2.1.1.28 | CPT2 | -
Carnitine Transferase | (9Z,12Z,15Z,18Z,21Z)-tetracosapentaenoylcarnitine + CoA <-> (9Z,12Z,15Z,18Z,21Z)-tetracosapentaenoyl-CoA + L-carnitine | mitochondria | 2.3.1.21 | CPT2 | -
Carnitine Transferase | (6Z,9Z,12Z,15Z,18Z)-tetracosapentaenoylcarnitine + CoA <-> (6Z,9Z,12Z,15Z,18Z)-tetracosapentaenoyl-CoA + L-carnitine | mitochondria | 2.3.1.21 | CPT2 | -
Carnitine Transferase | (9Z,12Z,15Z,18Z)-tetracosatetraenoylcarnitine + CoA <-> (9Z,12Z,15Z,18Z)-tetracosatetraenoyl-CoA + L-carnitine | mitochondria | 3.6.1.15 | CPT2 | -
Active Transport | L-carnitine [mitochondria] + propanoyl-CoA [cytosol] <-> L-carnitine [cytosol] + propanoyl-CoA [mitochondria] | several | - | - | 12133002, 4475632, 5810070
Transport of octadecenoyl-CoA into Mitochondrial Matrix | L-carnitine + oleoyl-CoA <-> CoA + octadecenoylcarnitine(5) | cytosol | 2.3.1.21 | CPT1A or CPT1C or CPT1B | 1988962
C181 Transport into the Mitochondria | octadecenoylcarnitine(5) [cytosol] <-> octadecenoylcarnitine(5) [mitochondria] | several | 2.3.1.21 | SLC25A20 | 14598172
Carnitine O-Palmitoyltransferase | (2E)-octadecenoyl-CoA + L-carnitine <-> (9E)-octadecenoylcarnitine + CoA | cytosol | 2.3.1.21 | CPT1A or CPT1C or CPT1B | -
Transport of (9E)-Octadecenoylcarnitine, Mitochondrial | (9E)-octadecenoylcarnitine [cytosol] <-> (9E)-octadecenoylcarnitine [mitochondria] | several | 2.3.1.21 | SLC25A20 | -
Carnitine O-Palmitoyltransferase | L-carnitine + linolenoyl-CoA <-> CoA + Alpha-Linolenyl Carnitine | cytosol | 2.3.1.21 | CPT1A or CPT1B | -
Transport into the Mitochondria (Carnitine) | Alpha-Linolenyl Carnitine [cytosol] <-> Alpha-Linolenyl Carnitine [mitochondria] | several | - | SLC25A20 | -
Production of Decanoylcarnitine | decanoyl-CoA + L-carnitine <-> CoA + Decanoyl Carnitine | cytosol | 2.3.1.21 | CPT1A or CPT1B | 18767270, 18075239
Production of Decenoylcarnitine | L-carnitine + decenoyl-CoA <-> CoA + Decenoyl Carnitine | cytosol | 2.3.1.21 | CPT1A or CPT1C or CPT1B | 7551818
Production of Decadienoylcarnitine | L-carnitine + 2-trans-4-cis-decadienoyl-CoA <-> CoA + Decadienoyl Carnitine | cytosol | 2.3.1.21 | CPT1A or CPT1C or CPT1B | 19578400
Production of Sebacoylcarnitine | L-carnitine + sebacoyl-CoA <-> CoA + Sebacoyl Carnitine | cytosol | 2.3.1.21 | CPT1A or CPT1C or CPT1B | 20173117
Transport of Sebacoyl Carnitine into Cytosol | Sebacoyl Carnitine [peroxisome] <-> Sebacoyl Carnitine [cytosol] | several | - | SLC25A20 | 18264800, 11001805, 10486279, 11257506
Production of 3-Ohdecanoylcarnitinec | (S)-hydroxydecanoyl-CoA + L-carnitine <-> CoA + 3-Hydroxydecanoylcarnitine | cytosol | 2.3.1.21 | CPT1A or CPT1C or CPT1B | 10657396, 15794660
Production of Dodecenoylcarnitine | (2E)-dodecenoyl-CoA + L-carnitine <-> CoA + Dodecenoyl Carnitine | cytosol | 2.3.1.21 | CPT1A or CPT1C or CPT1B | 18678604
Production of 3-Ohdodecanoylcarnitinec | (S)-3-hydroxydodecanoyl-CoA + L-carnitine <-> CoA + 3-Hydroxydodecanoylcarnitine | cytosol | 2.3.1.21 | CPT1A or CPT1C or CPT1B | 10657396, 15794660
Production of Tetradecenoylcarnitine | L-carnitine + tetradecenoyl-CoA <-> CoA + Tetradecenoyl Carnitine | cytosol | 2.3.1.21 | CPT1A or CPT1C or CPT1B | 19327992, 18670371, 15466478, 11433098
Production of 3-Hydroxytetradecenoyl Carnitine | L-carnitine + 3-hydroxy tetradecenoyl-7-CoA <-> CoA + 3-Hydroxy Tetradecenoyl-7-Carnitine | cytosol | 2.3.1.21 | CPT1A or CPT1C or CPT1B | 21281499
Production of Tetradecadienoylcarnitine | L-carnitine + tetradecadienoyl-CoA <-> CoA + Tetradecadienoyl Carnitine | cytosol | 2.3.1.21 | CPT1A or CPT1C or CPT1B | 11433098
Production of 3-Hydroxytetradeca Dienoyl Carnitine | L-carnitine + 3-hydroxy trans5,8tetradecadienoyl-CoA <-> CoA + 3-Hydroxy Trans5,8Tetradecadienoyl Carnitine | cytosol | 2.3.1.21 | CPT1A or CPT1C or CPT1B | 21281499
Production of 3-Hydroxytetradecanoylcarnitine | (S)-3-hydroxytetradecanoyl-CoA + L-carnitine <-> CoA + 3-Hydroxy-Tetradecanoyl Carnitine | cytosol | 2.3.1.21 | CPT1A or CPT1C or CPT1B | 15896654
Production of 3-Hydroxyhexadecenoylcarnitine | L-carnitine + 3-hydroxyhexadecenoyl-CoA <-> CoA + 3-Hydroxyhexadecenoylcarnitine | cytosol | 2.3.1.21 | CPT1A or CPT1C or CPT1B | 15794660
Production of 3-Hydroxy Hexadecadienoyl Carnitine | L-carnitine + 3-hydroxy trans7,10-hexadecadienoyl-CoA <-> CoA + 3-Hydroxy Trans7,10-Hexadecadienoyl Carnitine | cytosol | 2.3.1.21 | CPT1A or CPT1C or CPT1B | 21281499
Production of Hexadecanedioylcarnitine | L-carnitine + hexadecanedioyl-CoA <-> CoA + hexadecanedioic acid mono-L-carnitine ester | cytosol | 2.3.1.21 | CPT1A or CPT1C or CPT1B | 20173117
Production of 3-Hydroxyhexadecanoylcarnitinec | L-carnitine + 3-hydroxyhexadecanoyl-CoA <-> CoA + 3-Hydroxyhexadecanoylcarnitine | cytosol | 2.3.1.21 | CPT1A or CPT1C or CPT1B | 15794660
Production of 3-Hydroxyoctadecenoylcarnitinec | L-carnitine + 3-hydroxyoctadecenoyl-CoA <-> CoA + 3-Hydroxy-Octadecenoyl Carnitine | cytosol | 2.3.1.21 | CPT1A or CPT1C or CPT1B | 15794660
Production of 3-Hydroxyoctadecadienoylcarnitine | L-carnitine + 3-hydroxyoctadecadienoyl-CoA <-> CoA + 3-Hydroxyoctadecadienoylcarnitine | cytosol | 2.3.1.21 | CPT1A or CPT1C or CPT1B | 15794660
Production of 3-Hydroxyoctadecanoylcarnitine | L-carnitine + (S)-3-hydroxyoctadecanoyl-CoA <-> CoA + 3-Hydroxyoctadecanoyl Carnitine | cytosol | 2.3.1.21 | CPT1A or CPT1C or CPT1B | 7977144
Production of 3-Hydroxybytyryl Carnitinec | (R)-3-hydroxybutanoyl-CoA + L-carnitine <-> CoA + 3-Hydroxy Butyryl Carnitine | cytosol | 2.3.1.21 | CPT1A or CPT1C or CPT1B | 17442642
Production of Isovalerylcarnitine | isovaleryl-CoA + L-carnitine <-> CoA + Isovaleryl Carnitine | cytosol | 2.3.1.21 | CPT1A or CPT1C or CPT1B | 20807522, 20591710
Production of Tiglylcarnitine | L-carnitine + tiglyl-CoA <-> CoA + Tiglyl Carnitine | cytosol | 2.3.1.21 | CPT1A or CPT1B | 8930414, 14518824
Production of Hexanoylcarnitine | hexanoyl-CoA + L-carnitine <-> CoA + Hexanoyl Carnitine | cytosol | 2.3.1.21 | CPT1A or CPT1C or CPT1B | 8214594, 8496747, 8491807
Production of Adipoylcarnitine | L-carnitine + adipoyl-CoA <-> CoA + Adipoyl Carnitine | cytosol | 2.3.1.21 | CPT1A or CPT1C or CPT1B | -
Transport of Adipoyl Carnitine into Cytosol | Adipoyl Carnitine [peroxisome] <-> Adipoyl Carnitine [cytosol] | several | - | SLC25A20 | 18264800, 11001805, 10486279, 11257506
Production of Ocetenoylcarnitine | L-carnitine + octenoyl-CoA <-> CoA + Octenoyl Carnitine | cytosol | 2.3.1.21 | CPT1A or CPT1C or CPT1B | 16046200
Production of Suberylcarnitine | L-carnitine + suberyl-CoA <-> CoA + Suberyl Carnitine | cytosol | 2.3.1.21 | CPT1A or CPT1C or CPT1B | -
Transport of Suberyl Carnitine into Cytosol | Suberyl Carnitine [peroxisome] <-> Suberyl Carnitine [cytosol] | several | - | SLC25A20 | 18264800, 11001805, 10486279, 11257506
Formation of Dodecanedioyl Carnitine | L-carnitine + dodecanedioyl-CoA <-> CoA + Dodecanedioyl Carnitine | cytosol | 2.3.1.21 | CPT1A or CPT1C or CPT1B | 16146704
Transport of Dodecanedioyl Carnitine into Cytosol | Dodecanedioyl Carnitine [peroxisome] <-> Dodecanedioyl Carnitine [cytosol] | several | - | SLC25A20 | 18264800, 11001805, 10486279, 11257506
Succ->C4Dcc | L-carnitine + succinyl-CoA <-> CoA + Succinyl Carnitine | cytosol | 2.3.1.21 | CPT1A or CPT1C or CPT1B | 15060085
Transport of Succinyl Carnitine into Cytosol | Succinyl Carnitine [peroxisome] <-> Succinyl Carnitine [cytosol] | several | - | SLC25A20 | 18264800, 11001805, 10486279, 11257506
Production of Glutaryl Carnitine | glutaryl-CoA + H+ + L-carnitine <-> CoA + Glutaryl Carnitine | cytosol | 2.3.1.21 | CPT1A or CPT1C or CPT1B | 16602100
(3-Hydroxyisovalerylcoa->3-Hydroxyisovalerylcarnitine) | L-carnitine + 3-hydroxyisovaleryl-CoA <-> CoA + 3-Hydroxy-Isovaleryl Carnitine | cytosol | 2.3.1.21 | CPT1A or CPT1B | 8582058
Transport of 11-Octadecenoyl Carnitine into the Mitochondrial Matrix | L-carnitine + 11-octadecenoyl-CoA <-> CoA + (11Z)-octadecenoylcarnitine | cytosol | - | CPT1A or CPT1C or CPT1B | 10856709, 9063439, 11257506
Transport of 11-Octadecenoyl Carnitine into the Mitochondrial Matrix | (11Z)-octadecenoylcarnitine [cytosol] <-> (11Z)-octadecenoylcarnitine [mitochondria] | several | - | SLC25A20 | 10856709, 9063439, 11257506
Transport of 11-Octadecenoyl Carnitine into the Mitochondrial Matrix | CoA + (11Z)-octadecenoylcarnitine <-> L-carnitine + 11-octadecenoyl-CoA | mitochondria | 2.3.1.21 | CPT2 | 10856709, 9063439, 11257506
Transport of octadecenoyl-CoA into Mitochondrial Matrix | CoA + Octadecenoyl Carnitine (Hypothetical, Position Of Double Bond Unknown) <-> L-carnitine + octadecenoyl-CoA | mitochondria | 2.3.1.21 | CPT2 | 10856709, 9063439, 11257506
Fatty Acid Beta Oxidation (C18:1->C18:1Oh), Mitochondrial | FAD + H2O + octadecenoyl-CoA -> FADH2 + 3-hydroxyoctadecenoyl-CoA | mitochondria | - | ACADVL and HADHA | 9510849
Transport of 3-Hydroxyoctadecenoylcoa from Mitochondria into the Cytosol | 3-hydroxyoctadecenoyl-CoA [mitochondria] <-> 3-hydroxyoctadecenoyl-CoA [cytosol] | several | - | DBI | 20511713, 11859412, 16908521, 8001684
Beta Oxidation Fatty Acid | 5 CoA + 4 FAD + 5 H2O + 5 NAD+ + 11-octadecenoyl-CoA -> 5 acetyl-CoA + 4 FADH2 + 5 H+ + 5 NADH + octanoyl-CoA | mitochondria | 4.2.1.74 | ACADM or ACADS | -
Fatty Acid Beta Oxidation (C18:1->C16:1), Mitochondrial | CoA + FAD + H2O + NAD+ + 11-octadecenoyl-CoA -> acetyl-CoA + FADH2 + H+ + NADH + palmitoleoyl-CoA | mitochondria | - | ACADVL and HADHA and HADHB | 20195903, 20490924, 17143551
Beta Oxidation Fatty Acid | 4 CoA + 3 FAD + 4 H2O + 4 NAD+ + palmitoleoyl-CoA -> 4 acetyl-CoA + 3 FADH2 + 4 H+ + 4 NADH + octanoyl-CoA | mitochondria | 4.2.1.74 | ACADM or ACADS | -
Fatty Acid Beta Oxidation (C16:1->C14:1), Mitochondrial | CoA + FAD + H2O + NAD+ + palmitoleoyl-CoA -> (7Z)-tetradecenoyl-CoA + acetyl-CoA + FADH2 + H+ + NADH | mitochondria | - | ACADVL and HADHA and HADHB | 20195903, 20490924, 17143551
Fatty Acid Beta Oxidation (C14:1->C12:1), Mitochondrial | (7Z)-tetradecenoyl-CoA + CoA + FAD + H2O + NAD+ -> acetyl-CoA + FADH2 + H+ + NADH + 5-dodecenoyl-CoA | mitochondria | - | ACADVL and HADHA and HADHB | 20195903, 20490924, 17143551
Fatty Acid Beta Oxidation (C12:1->C10:1), Mitochondrial | CoA + FAD + H2O + NAD+ + 5-dodecenoyl-CoA -> acetyl-CoA + FADH2 + H+ + NADH + trans-3-decenoyl-CoA | mitochondria | - | ACADM and ECHS1 and HADH and ACAA2 | 20195903, 20490924, 17143551
Fatty Acid Beta Oxidation (C14:1->C14:1Oh), Mitochondrial | (7Z)-tetradecenoyl-CoA + FAD + H2O -> FADH2 + 3-hydroxy tetradecenoyl-7-CoA | mitochondria | - | ACADVL and HADHA | 21281499
transport of 3-hydroxytetradecenoyl-CoA from mitochondria into cytosol | 3-hydroxy tetradecenoyl-7-CoA [mitochondria] <-> 3-hydroxy tetradecenoyl-7-CoA [cytosol] | several | - | DBI | 20511713, 11859412, 16908521, 8001684
Production of 3-Hydroxyhexadecenoylcoa | FAD + H2O + palmitoleoyl-CoA -> FADH2 + 3-hydroxyhexadecenoyl-CoA | mitochondria | - | ACADVL and HADHA | 9510849, 10657369
Transport of 3-Hydroxyhexadecenoylcoa from Mitochondria into the Cytosol | 3-hydroxyhexadecenoyl-CoA [mitochondria] <-> 3-hydroxyhexadecenoyl-CoA [cytosol] | several | - | DBI | 20511713, 11859412, 16908521, 8001684
Transport of octadecenoyl-CoA into Mitochondrial Matrix | L-carnitine + octadecenoyl-CoA <-> CoA + Octadecenoyl Carnitine (Hypothetical, Position Of Double Bond Unknown) | cytosol | - | CPT1A or CPT1C or CPT1B | 10856709, 9063439, 11257506
Transport of octadecenoyl-CoA into Mitochondrial Matrix | Octadecenoyl Carnitine (Hypothetical, Position Of Double Bond Unknown) [cytosol] <-> Octadecenoyl Carnitine (Hypothetical, Position Of Double Bond Unknown) [mitochondria] | several | - | SLC25A20 | 10856709, 9063439, 11257506
Fatty Acid Beta Oxidation (C18:3->C16:3), Mitochondrial | CoA + FAD + H2O + linolenoyl-CoA + NAD+ -> acetyl-CoA + FADH2 + H+ + NADH + 7,10,13-hexadecatrienoyl-CoA | mitochondria | - | ACADVL and HADHA and HADHB | 20195903, 20490924, 17143551
Fatty Acid Beta Oxidation (C16:3->C14:3), Mitochondrial | CoA + FAD + H2O + NAD+ + 7,10,13-hexadecatrienoyl-CoA -> acetyl-CoA + FADH2 + H+ + NADH + 5,8,11-tetradecatrienoyl-CoA | mitochondria | - | ACADVL and HADHA and HADHB | 20195903, 20490924, 17143551
Fatty Acid Beta Oxidation (C14:3->C12:3), Mitochondrial | CoA + FAD + H2O + NAD+ + 5,8,11-tetradecatrienoyl-CoA -> acetyl-CoA + FADH2 + H+ + NADH + 3,6,9-dodecatrienoyl-CoA | mitochondria | - | ACADVL and HADHA and HADHB | 20195903, 20490924, 17143551
Isomerization (C12:3), Mitochondrial | 3,6,9-dodecatrienoyl-CoA -> 2,6,9-dodecatrienoyl-CoA | mitochondria | 5.3.3.8 | ECI1 | 15351645
Fatty Acid Beta Oxidation (C12:3->C10:2), Mitochondrial | CoA + H2O + NAD+ + 2,6,9-dodecatrienoyl-CoA -> acetyl-CoA + H+ + NADH + 4,7-decadienoyl-CoA | mitochondria | - | ECHS1 and HADH and ACAA2 | 20195903, 20490924, 17143551
Fatty Acid Beta Oxidation (C10:2->C10:3), Mitochondrial | FAD + 4,7-decadienoyl-CoA -> FADH2 + 2,4,7-decatrienoyl-CoA | mitochondria | 1.3.8.7 | ACADM | 15337167
Fatty Acid Beta Oxidation (C10:3->C10:2), Mitochondrial | H+ + NADPH + 2,4,7-decatrienoyl-CoA -> NADP+ + 3,7-decadienoyl-CoA | mitochondria | 1.3.1.124 | DECR1 | 7818482
Isomerization (C10:2), Mitochondrial | 3,7-decadienoyl-CoA -> 2,7-decadienoyl-CoA | mitochondria | 5.3.3.8 | ECI1 | 15351645
Fatty Acid Beta Oxidation (C10:2->C8:1), Mitochondrial | CoA + H2O + NAD+ + 2,7-decadienoyl-CoA -> acetyl-CoA + H+ + NADH + 5-octenoyl-CoA | mitochondria | - | ECHS1 and HADH and ACAA2 | 20195903, 20490924, 17143551
Fatty Acid Beta Oxidation (C8:1->C6:1), Mitochondrial | CoA + FAD + H2O + NAD+ + 5-octenoyl-CoA -> acetyl-CoA + FADH2 + H+ + NADH + 3-hexenoyl-CoA | mitochondria | - | ACADM and ECHS1 and HADH and ACAA2 | 20195903, 20490924, 17143551
Isomerization (C6:1), Mitochondrial | 3-hexenoyl-CoA -> (2E)-hexenoyl-CoA | mitochondria | 5.3.3.8 | ECI1 | 15351645
trans-hex-2-enoyl-CoA reductase | (2E)-hexenoyl-CoA + H+ + NADPH <-> hexanoyl-CoA + NADP+ | mitochondria | 1.3.1.38 | MECR | 12654921
Hexanoyl-CoA hydrolase, Mitochondrial | H2O + hexanoyl-CoA -> CoA + H+ + hexanoic acid | mitochondria | 3.1.2.2 | ACOT9 | -
Hydrolysis of 7, 10, 13-Hexadecatrienoylcoa to 7, 10, 13-Hexadecatrienoic Acid | H2O + 7,10,13-hexadecatrienoyl-CoA -> CoA + H+ + (Z,Z,Z)-7,10,13-hexadecatrienoic acid | mitochondria | 3.1.2.2 | ACOT7 or ACOT8 or ACOT13 or ACOT2 | 11755680
Beta Oxidation Fatty Acid | 5 CoA + 4 FAD + 5 H2O + 5 NAD+ + oleoyl-CoA -> 5 acetyl-CoA + 4 FADH2 + 5 H+ + 5 NADH + octanoyl-CoA | mitochondria | 4.2.1.74 | ACADM or ACADS | -
fatty-acid-CoA ligase | ATP + CoA + elaidate -> (2E)-octadecenoyl-CoA + AMP + PPi | cytosol | 6.2.1.3 | ACSL1 | 15292367
fatty-acid-CoA ligase (butanoate), mitochondrial | ATP + butyrate + CoA -> AMP + butyryl-CoA + PPi | mitochondria | 6.2.1.2 | ACSM1 | 11470804, 3297476
Beta Oxidation of Long Chain Fatty Acid | 7 CoA + 7 FAD + 7 H2O + 7 NAD+ + palmitoyl-CoA -> 8 acetyl-CoA + 7 FADH2 + 7 H+ + 7 NADH | mitochondria | 1.3.8.7 | ACADM or ACADS | 2565344, 3035565
Beta Oxidation of Long Chain Fatty Acid | 4 CoA + 4 FAD + 4 H2O + 4 NAD+ + palmitoyl-CoA -> 4 acetyl-CoA + 4 FADH2 + 4 H+ + 4 NADH + octanoyl-CoA | mitochondria | 4.2.1.74 | ACADM or ACADS | -
Beta Oxidation of Long Chain Fatty Acid (Odd Chain) | 7 CoA + 7 FAD + 7 H2O + heptadecanoyl-CoA + 7 NAD+ -> 7 acetyl-CoA + 7 FADH2 + 7 H+ + 7 NADH + propanoyl-CoA | mitochondria | 1.3.8.7 | ACADM | 2565344
Beta Oxidation of Fatty Acid | (6Z,9Z)-octadecadienoyl-CoA + 5 CoA + 3 FAD + 5 H2O + 5 NAD+ -> 5 acetyl-CoA + 3 FADH2 + 5 H+ + 5 NADH + octanoyl-CoA | mitochondria | 4.2.1.74 | ACADM or ACADS | -
Beta Oxidation of Long Chain Fatty Acid | 5 CoA + 2 FAD + gamma-linolenoyl-CoA + 5 H2O + 5 NAD+ -> 5 acetyl-CoA + 2 FADH2 + 5 H+ + 5 NADH + octanoyl-CoA | peroxisome | 4.2.1.74 | (ACAA1 and HSD17B4 and ACOX1) or (ACAA1 and EHHADH and ACOX1) | -
acetyl-CoA C-acyltransferase | 3-oxo-all-cis-6,9,12,15,18-tetracosapentaenoyl-CoA + CoA + 2 H+ <-> (7Z,10Z,13Z,16Z)-docosatetraenoyl-CoA + acetyl-CoA | peroxisome | 2.3.1.16 | ACAA1 | 11734209
Beta Oxidation of Long Chain Fatty Acid | (7Z,10Z,13Z,16Z)-docosatetraenoyl-CoA + CoA + FAD + H2O + NAD+ -> acetyl-CoA + arachidonoyl-CoA + FADH2 + H+ + NADH | peroxisome | 4.2.1.74 | (ACAA1 and HSD17B4 and ACOX1) or (ACAA1 and EHHADH and ACOX1) | -
palmitoyl-CoA:L-carnitine O-palmitoyltransferase | arachidonoyl-CoA + L-carnitine -> arachidonyl-carnitine + CoA | peroxisome | 2.3.1.21 | CPT1A and CPT2 | 1735445, 1988962, 2355017, 6361812, 7892212
Fatty Acid Beta Oxidation (C20:4->C20:5), Peroxisomal | arachidonoyl-CoA + FAD -> FADH2 + 2,5,8,11,14-eicosapentaenoyl-CoA | peroxisome | 1.3.3.6 | ACOX1 | 18536048, 17458872
Fatty Acid Beta Oxidation (C20:5->C18:4), Peroxisomal | CoA + H2O + NAD+ + 2,5,8,11,14-eicosapentaenoyl-CoA -> acetyl-CoA + H+ + NADH + 3,6,9,12-octadecatetraenoyl-CoA | peroxisome | - | ACAA1 and EHHADH and HSD17B4 | 20064629
Isomerization (C18:4), Peroxisomal | 3,6,9,12-octadecatetraenoyl-CoA -> 2,6,9,12-octadecatetraenoyl-CoA | peroxisome | - | EHHADH or ECI2 | 1495956, 2303409, 10419495, 3582650
Fatty Acid Beta Oxidation (C18:4->C16:3), Peroxisomal | CoA + H2O + NAD+ + 2,6,9,12-octadecatetraenoyl-CoA -> acetyl-CoA + H+ + NADH + 4,7,10-hexadecatrienoyl-CoA | peroxisome | - | ACAA1 and EHHADH and HSD17B4 | 20064629
Fatty Acid Beta Oxidation (C16:3->C16:4), Peroxisomal | FAD + 4,7,10-hexadecatrienoyl-CoA -> FADH2 + 2,4,7,10-hexadecatetraenoyl-CoA | peroxisome | 1.3.3.6 | ACOX1 | 18536048, 17458872
Fatty Acid Beta Oxidation (C16:4->C16:3), Peroxisomal | H+ + NADPH + 2,4,7,10-hexadecatetraenoyl-CoA -> NADP+ + 3,7,10-hexadecatrienoyl-CoA | peroxisome | 1.3.1.124 | DECR2 | 11514237
Isomerization (C16:3), Peroxisomal | 3,7,10-hexadecatrienoyl-CoA -> 2,7,10-hexadecatrienoyl-CoA | peroxisome | - | EHHADH or ECI2 | 1495956, 2303409, 10419495, 3582650
Fatty Acid Beta Oxidation (C16:3->C14:2), Peroxisomal | CoA + H2O + NAD+ + 2,7,10-hexadecatrienoyl-CoA -> acetyl-CoA + (5Z,8Z)-tetradecadienoyl-CoA + H+ + NADH | peroxisome | - | ACAA1 and EHHADH and HSD17B4 | 20558530
Fatty Acid Beta Oxidation (C14:2->C12:2), Peroxisomal | (5Z,8Z)-tetradecadienoyl-CoA + CoA + FAD + H2O + NAD+ -> acetyl-CoA + FADH2 + H+ + NADH + 3,6-dodecadienoyl-CoA | peroxisome | - | ACAA1 and EHHADH and HSD17B4 and ACOX1 | 20558530
Isomerization (C12:2), Peroxisomal | 3,6-dodecadienoyl-CoA -> 2,6-dodecadienoyl-CoA | peroxisome | - | EHHADH or ECI2 | 1495956, 2303409, 10419495, 3582650
Fatty Acid Beta Oxidation (C12:2->C10:1), Peroxisomal | CoA + H2O + NAD+ + 2,6-dodecadienoyl-CoA -> 4-cis-decenoyl-CoA + acetyl-CoA + H+ + NADH | peroxisome | - | ACAA1 and EHHADH and HSD17B4 | 20558530
long-chain-acyl-CoA dehydrogenase (4-cis-decenoyl-CoA) | 4-cis-decenoyl-CoA + FAD -> FADH2 + 2-trans-4-cis-decadienoyl-CoA | peroxisome | 1.3.8.8 | ACOX3 or ACOX1 | 10407780, 11356167, 8973539, 18536048, 17458872
Fatty Acid Beta Oxidation (C10:2->C10:1), Peroxisomal | H+ + NADPH + 2-trans-4-cis-decadienoyl-CoA -> NADP+ + trans-3-decenoyl-CoA | peroxisome | 1.3.1.124 | DECR2 | 11514237
peroxisomal acyl-CoA thioesterase | (7Z,10Z,13Z,16Z)-docosatetraenoyl-CoA + H2O -> adrenic acid + CoA + H+ | peroxisome | 4.1.1.65 | ACOT2 | 10944470
Fatty Acid Beta Oxidation (C8->C6), Peroxisomal | CoA + FAD + H2O + NAD+ + octanoyl-CoA -> acetyl-CoA + FADH2 + H+ + hexanoyl-CoA + NADH | peroxisome | - | ACAA1 and EHHADH and HSD17B4 and ACOX1 | 11411544
Fatty Acid Beta Oxidation (C6->C4), Peroxisomal | CoA + FAD + H2O + hexanoyl-CoA + NAD+ -> acetyl-CoA + butyryl-CoA + FADH2 + H+ + NADH | peroxisome | - | ACAA1 and EHHADH and HSD17B4 and ACOX1 | 11356164
Hexanoyl-CoA hydrolase, Peroxisome | H2O + hexanoyl-CoA -> CoA + H+ + hexanoic acid | peroxisome | 3.1.2.- | ACOT8 | -
Beta Oxidation of Long Chain Fatty Acid | CoA + eicosanoyl-CoA + FAD + H2O + NAD+ -> acetyl-CoA + FADH2 + H+ + NADH + stearoyl-CoA | mitochondria | 4.2.1.74 | ACADM or ACADS | -
Fatty Acid Beta Oxidation (C18->C18Oh), Mitochondrial | FAD + H2O + stearoyl-CoA -> FADH2 + (S)-3-hydroxyoctadecanoyl-CoA | mitochondria | - | ACADVL and HADHA | 11751554
diazepam binding inhibitor, acyl-CoA binding protein | (S)-3-hydroxyoctadecanoyl-CoA [mitochondria] <-> (S)-3-hydroxyoctadecanoyl-CoA [cytosol] | several | - | DBI | 20511713, 11859412, 16908521, 8001684
Beta Oxidation of Fatty Acid | CoA + dihomo-gamma-linolenoyl-CoA + FAD + H2O + NAD+ -> acetyl-CoA + FADH2 + gamma-linolenoyl-CoA + H+ + NADH | mitochondria | 4.2.1.74 | ACADM or ACADS | -
Beta Oxidation of Fatty Acid | 5 CoA + gamma-linolenoyl-CoA + 5 H2O + 5 NAD+ + 2 O2 -> 5 acetyl-CoA + 5 H+ + 2 H2O2 + 5 NADH + octanoyl-CoA | mitochondria | 4.2.1.74 | ACADM or ACADS | -
Beta Oxidation Fatty Acid | (8Z,11Z,14Z,17Z)-eicosatetraenoyl-CoA + CoA + FAD + H2O + NAD+ -> (6Z,9Z,12Z,15Z)-octadecatetraenoyl-CoA + acetyl-CoA + FADH2 + H+ + NADH | mitochondria | 4.2.1.74 | ACADM or ACADS | -
Beta Oxidation of Fatty Acid | (6Z,9Z,12Z,15Z)-octadecatetraenoyl-CoA + 5 CoA + FAD + 5 H2O + 5 NAD+ -> 5 acetyl-CoA + FADH2 + 5 H+ + 5 NADH + octanoyl-CoA | mitochondria | 4.2.1.74 | ACADM or ACADS | -
Fatty Acid Beta Oxidation (C18:4->C16:4), Mitochondrial | (6Z,9Z,12Z,15Z)-octadecatetraenoyl-CoA + CoA + FAD + H2O + NAD+ -> acetyl-CoA + FADH2 + H+ + NADH + 4,7,10,13-hexadecatetraenoyl-CoA | mitochondria | - | ACADVL and HADHA and HADHB | 20195903, 20490924, 17143551
Fatty Acid Beta Oxidation (C16:4->C16:5), Mitochondrial | FAD + 4,7,10,13-hexadecatetraenoyl-CoA -> FADH2 + 2,4,7,10,13-hexadecapentaenoyl-CoA | mitochondria | 1.3.8.- | ACADVL | 17374501
Fatty Acid Beta Oxidation (C16:5->C16:4), Mitochondrial | H+ + NADPH + 2,4,7,10,13-hexadecapentaenoyl-CoA -> NADP+ + 3,7,10,13-hexadecatetraenoyl-CoA | mitochondria | 1.3.1.124 | DECR1 | 7818482
Isomerization (C16:4), Mitochondrial | 3,7,10,13-hexadecatetraenoyl-CoA -> 2,7,10,13-hexadecatetraenoyl-CoA | mitochondria | 5.3.3.8 | ECI1 | 15351645
Fatty Acid Beta Oxidation (C16:4->C14:3), Mitochondrial | CoA + H2O + NAD+ + 2,7,10,13-hexadecatetraenoyl-CoA -> acetyl-CoA + H+ + NADH + 5,8,11-tetradecatrienoyl-CoA | mitochondria | - | HADHA and HADHB | 20195903, 20490924, 17143551
Beta Oxidation of Long Chain Fatty Acid | (7Z,10Z,13Z,16Z)-docosatetraenoyl-CoA + CoA + FAD + H2O + NAD+ -> acetyl-CoA + arachidonoyl-CoA + FADH2 + H+ + NADH | mitochondria | 4.2.1.74 | ACADM or ACADS | -
Beta Oxidation of Long Chain Fatty Acid | arachidonoyl-CoA + 9 CoA + 5 FAD + 9 H2O + 9 NAD+ -> 10 acetyl-CoA + 5 FADH2 + 9 H+ + 9 NADH | mitochondria | 1.3.8.7 | ACADM or ACADS | 2565344, 3035565